GCA_029023785.1 (dienerlab/2026_strain_course): acetate conversion to acetyl-CoA
Organism: an organism or community that the file does not name
3 reactions.

reaction | equation | compartment | EC | gene rule | PMID
Acetate:CoA ligase (AMP-forming) | ATP + CoA + Acetate -> PPi + H+ + AMP + Acetyl-CoA | cytosol | 6.2.1.1 | - | -
ATP:acetate adenylyltransferase | ATP + Acetate -> PPi + Acetyl adenylate | cytosol | 6.2.1.1 | - | -
acetyl adenylate:CoA acetyltransferase | CoA + Acetyl adenylate -> H+ + AMP + Acetyl-CoA | cytosol | 6.2.1.1 | - | -